C_beijerinckii_13821 (DriesClose/Validation-PaRMMoSaHN): PWY-8359
Organism: an organism or community that the file does not name
5 reactions and 5 genes.

1. L-Serine hydro-lyase (adding homocysteine) (rxn00953_c0), EC 4.2.1.22, 4.2.1.21
   L-Serine + Homocysteine <-> H2O + Cystathionine  (cytosol)
   Genes: EGBHEG_09460 or EGBHEG_25830 or EGBHEG_25980
   KEGG R01289; MetaNetX MNXR106903

2. L-Serine hydro-lyase (adding homocysteine) (rxn03380_c0), EC 4.2.1.22, 4.2.1.21
   L-Serine + Selenohomocysteine <-> H2O + Selenocystathionine  (cytosol)
   Genes: EGBHEG_09460 or EGBHEG_25830 or EGBHEG_25980
   KEGG R04942; MetaNetX MNXR104317

3. L-serine hydro-lyase (adding homocysteine; L-cystathionine-forming) (rxn15167_c0), EC 4.2.1.22, 4.2.1.21
   L-Serine + Homocysteine <-> H2O + (2R)-2-azaniumyl-4-{[(2R)-2-azaniumyl-2-carboxylatoethyl]sulfanyl}butanoate  (cytosol)
   Genes: EGBHEG_09460 or EGBHEG_25830 or EGBHEG_25980

4. L-cysteine hydrogen-sulfide-lyase (adding sulfite; L-cysteate-forming) (rxn00651_c0), EC 4.4.1.10
   L-Cysteine + Sulfite -> H+ + H2S + L-Cysteate  (cytosol)
   Genes: EGBHEG_23875 or EGBHEG_25975
   KEGG R00901; MetaNetX MNXR106739

5. L-serine hydro-lyase (adding hydrogen sulfide, L-cysteine-forming) (rxn05909_c0), EC 4.2.1.22, 4.2.1.21
   H+ + L-Serine + H2S <-> H2O + L-Cysteine  (cytosol)
   Genes: EGBHEG_09460 or EGBHEG_25830 or EGBHEG_25980
   KEGG R00891; MetaNetX MNXR96986

Genes: EGBHEG_23875, EGBHEG_25975, EGBHEG_09460, EGBHEG_25830, EGBHEG_25980